Vitamin B6 metabolism in Lactobacillus kefiranofaciens
Subsystem of Lactobacillus kefiranofaciens strain KR (Tjmoutinho/Lactobacillus), a genome-scale metabolic model of Lactobacillus kefiranofaciens. It holds 6 reactions and 4 genes.
The model file names no subsystems; reactions are grouped by the subsystem or pathway that their identifiers have in BiGG, VMH, KEGG or MetaCyc, so a group may be only a fragment of its pathway.

- H2O + NAD + D-Erythrose4-phosphate => NADH + 2 H+ + 4-Phosphoerythronate in the cytosol. D-erythrose 4-phosphate:NAD+ oxidoreductase (EC 1.2.1.72), encoded by 267818_._6_._peg_._1785.
- ATP + Pyridoxal <=> ADP + Pyridoxal phosphate + H+ in the cytosol. ATP:pyridoxal 5'-phosphotransferase (EC 2.7.1.35), encoded by 267818_._6_._peg_._1400 or 267818_._6_._peg_._1154.
- H2O + 4-(Phosphonooxy)-threonine => Phosphate + 4-Hydroxy-L-threonine in the cytosol. O-Phospho-4-hydroxy-L-threonine phospho-lyase (adding water) (EC 4.2.3.1), encoded by 267818_._6_._peg_._1152.
- ATP + Pyridoxol <=> ADP + H+ + Pyridoxine phosphate in the cytosol. ATP:pyridoxine 5'-phosphotransferase (EC 2.7.1.-, 2.7.1.35), encoded by 267818_._6_._peg_._1400 or 267818_._6_._peg_._1154.
- ATP + PM <=> ADP + H+ + Pyridoxamine phosphate in the cytosol. ATP:pyridoxal 5'-phosphotransferase (EC 2.7.1.35), encoded by 267818_._6_._peg_._1400 or 267818_._6_._peg_._1154.
- L-Glutamine + Glyceraldehyde3-phosphate + D-Ribulose5-phosphate => 3 H2O + Phosphate + Pyridoxal phosphate + L-Glutamate + H+ in the cytosol. Pyridoxal 5-phosphate synthase, no gene assigned.

Genes: 267818_._6_._peg_._1785, 267818_._6_._peg_._1400, 267818_._6_._peg_._1154, 267818_._6_._peg_._1152